Model Exported from COBRA Toolbox (hongzhonglu/yeast_GEM_multi_omics_analysis): Transport [m, mm]
Organism: Saccharomyces cerevisiae S288C
3 reactions.

reaction | equation | compartment | EC | gene rule | PMID
H+ transport, mitochondrion-mitochondrial membrane | H+ (s_0799) <-> H+ (s_3094) | cytoplasm | - | - | -
glycerol 3-phosphate transport, mitochondrion-mitochondrial membrane | glycerol 3-phosphate (s_0770) <-> glycerol 3-phosphate (s_3218) | cytoplasm | - | - | -
diphosphate transport, mitochondrion-mitochondrial membrane | diphosphate (s_0636) <-> diphosphate (s_3095) | cytoplasm | - | - | -